Path2Models BMID000000140518: Reactions with no subsystem (part 7 of 7)
Organism: Escherichia coli O8 (strain IAI1)
967 reactions and 747 genes.

832. MNXR19655_i, EC 3.1.22.4
   DNA combined with exogenous DNA to form a recombinational junction <=> resolution of recombinational junction formation of two intact strands  (intracellular)
   Genes: MetaCyc_GJ84_782_MONOMER or MetaCyc_GJ84_1964_MONOMER or MetaCyc_GJ84_1965_MONOMER or MetaCyc_GJ84_1967_MONOMER

833. MNXR2316_i, EC 6.3.3.2
   (6R)-5,10-methenyltetrahydrofolate + ADP + phosphate <=> (6S)-5-formyltetrahydrofolate(2-) + ATP  (intracellular)
   Genes: MetaCyc_GJ84_3063_MONOMER

834. MNXR56026_i, EC 6.3.2.-
   H(+) + UDP-N-acetylmuramoyl-L-alanyl-D-gamma-glutamyl-meso-2,6-diaminoheptanedioate(4-) + ADP + phosphate <=> ATP + UDP-N-acetyl-alpha-D-muramate + L-Ala-D-Glu-meso-A2pm  (intracellular)
   Genes: MetaCyc_GJ84_4471_MONOMER

835. MNXR24206_i, EC 2.7.7.-
   an insertion sequence element IS30 <=> an insertion sequence IS30 with integrated transposon  (intracellular)
   Genes: MetaCyc_GJ84_135_MONOMER or MetaCyc_GJ84_249_MONOMER or MetaCyc_GJ84_257_MONOMER or MetaCyc_GJ84_547_MONOMER or MetaCyc_GJ84_1450_MONOMER or MetaCyc_GJ84_1879_MONOMER or MetaCyc_GJ84_2406_MONOMER or MetaCyc_GJ84_4445_MONOMER or MetaCyc_GJ84_4446_MONOMER

836. MNXR63871_i
   ADP + single-stranded DNA + phosphate <=> a supercoiled duplex DNA + ATP  (intracellular)
   Genes: MetaCyc_GJ84_846_MONOMER or MetaCyc_GJ84_3852_MONOMER or MetaCyc_GJ84_4040_MONOMER or MetaCyc_GJ84_4292_MONOMER

837. MNXR61838_i, EC 5.99.1.3
   ATP + double-stranded DNA <=> a negatively supercoiled DNA + ADP + phosphate  (intracellular)
   Genes: MetaCyc_GJ84_2336_MONOMER or MetaCyc_GJ84_3905_MONOMER

838. MNXR20040_i, EC 5.99.1.2
   a negatively supercoiled DNA <=> a relaxed DNA  (intracellular)
   Genes: MetaCyc_GJ84_3202_MONOMER or MetaCyc_GJ84_3210_MONOMER or MetaCyc_GJ84_3467_MONOMER or MetaCyc_GJ84_1311_MONOMER or MetaCyc_GJ84_1843_MONOMER

839. MNXR24256_i, EC 5.1.3.-, 5.1.3.n3
   beta-L-rhamnopyranose <=> alpha-L-rhamnopyranose  (intracellular)
   Genes: MetaCyc_GJ84_4124_MONOMER

840. MNXR26369_i, EC 6.3.2.10
   H(+) + UDP-N-acetylmuramoyl-L-alanyl-gamma-D-glutamyl-L-lysyl-D-alanyl-D-alanine(3-) + ADP + phosphate <=> ATP + D-alanyl-D-alanine + UDP-N-acetylmuramoyl-L-alanyl-D-gamma-glutamyl-L-lysine(3-)  (intracellular)
   Genes: MetaCyc_GJ84_90_MONOMER

841. D-Ala-D-Ala dipeptidase (MNXR612_i), EC 3.4.13.22, 3.4.17.14
   H2O + D-alanyl-D-alanine <=> 2 D-alanine zwitterion  (intracellular)
   Genes: MetaCyc_GJ84_1516_MONOMER

842. MNXR19855_i, EC 3.4.17.13
   D-alanine zwitterion + N-Acetyl-D-glucosaminyl-N-acetylmuramoyl-L-Ala-D-glutamyl-6-carboxy-L-lysine <=> N-Acetyl-D-glucosaminyl-N-acetylmuramoyl-L-Ala-D-glutamyl-6-carboxy-L-lysyl-D-alanine + H2O  (intracellular)
   Genes: MetaCyc_GJ84_1223_MONOMER

843. MNXR26737_i, EC 3.4.17.13
   H2O + L-alanyl-gamma-D-glutamyl-meso-diaminopimelate-D-alanine <=> L-alanyl-gamma-D-glutamyl-meso-diaminopimelate + D-alanine zwitterion  (intracellular)
   Genes: MetaCyc_GJ84_1223_MONOMER

844. MNXR26670_i
   L-alanyl-D-glutamate + meso-2,6-diaminopimelic acid dizwitterion <=> L-alanyl-gamma-D-glutamyl-meso-diaminopimelate + H2O  (intracellular)
   Genes: MetaCyc_GJ84_1368_MONOMER

845. MNXR62358_i, EC 3.4.16.4
   H(+) + a peptidoglycan with D,D cross-link (E. faecium) + 4 D-alanine zwitterion + Undecaprenyl diphosphate <=> 2 a peptidoglycan dimer (E. faeciums) + 3 H2O  (intracellular)
   Genes: MetaCyc_GJ84_616_MONOMER or MetaCyc_GJ84_887_MONOMER or MetaCyc_GJ84_2104_MONOMER or MetaCyc_GJ84_3370_MONOMER

846. MNXR62357_i, EC 2.4.1.129
   H(+) + a peptidoglycan dimer (E. faeciums) + Undecaprenyl diphosphate <=> 2 N-acetylmuramoyl-L-alanyl-D-isoglutaminyl-N-(β-D-asparaginyl)-L-lysyl-D-alanyl-D-alanine-diphosphoundecaprenyl-N-acetylglucosamine  (intracellular)
   Genes: MetaCyc_GJ84_152_MONOMER

847. MNXR62348_i, EC 3.4.16.4
   a peptidoglycan dimer (meso-diaminopimelate containing) + 2 H2O <=> a peptidoglycan with D,D cross-links (meso-diaminopimelate containing) + 2 D-alanine zwitterion + Undecaprenyl diphosphate  (intracellular)
   Genes: MetaCyc_GJ84_616_MONOMER or MetaCyc_GJ84_887_MONOMER or MetaCyc_GJ84_2104_MONOMER or MetaCyc_GJ84_3370_MONOMER

848. MNXR62278_i, EC 3.4.16.4
   H(+) + a peptidoglycan with D,D cross-link (S. aureus) + 4 D-alanine zwitterion + Undecaprenyl diphosphate <=> 2 a peptidoglycan dimer (S. aureus) + 3 H2O  (intracellular)
   Genes: MetaCyc_GJ84_616_MONOMER or MetaCyc_GJ84_887_MONOMER or MetaCyc_GJ84_2104_MONOMER or MetaCyc_GJ84_3370_MONOMER

849. MNXR62347_i, EC 2.4.1.129
   H(+) + a peptidoglycan dimer (S. aureus) + Undecaprenyl diphosphate <=> 2 undecaprenyldiphospho-N-acetyl-(N-acetylglucosaminyl)muramoyl-L-alanyl-D-isoglutaminyl-(glycyl)5-L-lysyl-D-alanyl-D-alanine  (intracellular)
   Genes: MetaCyc_GJ84_152_MONOMER

850. MNXR19851_i, EC 3.4.16.4
   D-alanine zwitterion + a N-acetylglucosamine--N-acetylmuramyl-(tetrapeptide) pyrophosphoryl-undecaprenol <=> a lipid II + H2O  (intracellular)
   Genes: MetaCyc_GJ84_616_MONOMER or MetaCyc_GJ84_887_MONOMER or MetaCyc_GJ84_2104_MONOMER or MetaCyc_GJ84_3370_MONOMER

851. MNXR21182_i
   4 H2O + 2 a peptidoglycan dimer (mycobacteria) <=> H(+) + a peptidoglycan with D,D cross-links (mycobacteria) + 4 D-alanine zwitterion + ω, mono-trans,octa-cis-decaprenyl diphosphate  (intracellular)
   Genes: MetaCyc_GJ84_152_MONOMER

852. MNXR21372_i, EC 2.4.1.-
   H(+) + ω, mono-trans,octa-cis-decaprenyl diphosphate + a peptidoglycan dimer (mycobacteria) <=> 2 N-acetylglucosamine--N-acetylmuramyl-(pentapeptide) pyrophosphoryl-decaprenol  (intracellular)

853. MNXR21181_i
   4 H2O + 2 a peptidoglycan dimer (mycobacteria) <=> H(+) + a peptidoglycan with L,D cross-links (mycobacteria) + 4 D-alanine zwitterion + ω, mono-trans,octa-cis-decaprenyl diphosphate  (intracellular)

854. MNXR61525_i, EC 2.4.1.129
   undecaprenyldiphosphonato-N-acetyl-(N-acetylglucosaminyl)muramoyl-L-alanyl-gamma-D-glutamyl-L-lysyl-D-alanyl-D-alanine + peptidoglycan <=> peptidoglycan + Undecaprenyl diphosphate  (intracellular)
   Genes: MetaCyc_GJ84_3569_MONOMER or MetaCyc_GJ84_152_MONOMER

855. MNXR61699_i, EC 3.2.1.17
   H2O + peptidoglycan <=> N-acetyl-D-glucosamine + a peptidoglycan with cleaved N-acetyl-glucosamine  (intracellular)
   Genes: MetaCyc_GJ84_2683_MONOMER

856. MNXR62645_i, EC 3.2.1.52
   H2O + beta-D-GlcpNAc-(1->4)-beta-D-GlcpNAc-(1->4)-beta-D-GlcpNAc <=> N-acetyl-D-glucosamine + N,N'-diacetylchitobiose  (intracellular)
   Genes: MetaCyc_GJ84_1157_MONOMER

857. MNXR63920_i, EC 2.4.1.129
   H(+) + a peptidoglycan dimer (meso-diaminopimelate containing) + Undecaprenyl diphosphate <=> 2 N-acetylmuramoyl-L-alanyl-D-glutamyl-meso-2,6-diaminopimelyl-D-alanyl-D-alanine-diphosphoundecaprenyl-N-acetylglucosamine  (intracellular)
   Genes: MetaCyc_GJ84_3396_MONOMER or MetaCyc_GJ84_152_MONOMER

858. MNXR62355_i, EC 2.4.1.129
   H(+) + a peptidoglycan dimer (tetrapeptide) + Undecaprenyl diphosphate <=> 2 N-acetylmuramoyl-L-alanyl-D-isoglutaminyl-N-(β-D-asparaginyl)-L-lysyl-D-alanine-diphosphoundecaprenyl-N-acetylglucosamine  (intracellular)
   Genes: MetaCyc_GJ84_152_MONOMER

859. MNXR20028_i, EC 4.2.99.18
   a 3'-terminal unsaturated sugar + a 5'-phosphopolynucleotide <=> a DNA containing abasic site  (intracellular)
   Genes: MetaCyc_GJ84_1703_MONOMER

860. MNXR24138_i, EC 4.2.99.18
   a DNA containing a apyrimidinic site <=> a damaged DNA pyrimidine  (intracellular)
   Genes: MetaCyc_GJ84_1703_MONOMER

861. MNXR49853_i, EC 3.4.-.-
   H2O + peptidoglycan D-alanyl-DAP crosslink <=> peptidoglycan tetrapeptide, glycan chain 1 + peptidoglycan tetrapeptide, glycan chain 2  (intracellular)
   Genes: MetaCyc_GJ84_2238_MONOMER

862. MNXR5448_i, EC 2.7.1.16
   H(+) + ADP + L-ribulose 5-phosphate(2-) <=> ATP + L-ribulose  (intracellular)
   Genes: MetaCyc_GJ84_64_MONOMER

863. MNXR5440_i, EC 5.3.1.4
   L-ribulose <=> L-arabinopyranose  (intracellular)
   Genes: MetaCyc_GJ84_63_MONOMER

864. MNXR55552_i, EC 2.7.6.5
   H(+) + guanosine 3',5'-bis(diphosphate) + AMP <=> ATP + GDP(2-)  (intracellular)
   Genes: MetaCyc_GJ84_2919_MONOMER or MetaCyc_GJ84_3850_MONOMER

865. MNXR63988_i, EC 1.17.4.-
   H2O + dGDP + an oxidized NrdH glutaredoxin-like protein <=> GDP(2-) + a reduced NrdH glutaredoxin-like protein  (intracellular)

866. MNXR63987_i, EC 1.17.4.-
   H2O + dADP + an oxidized NrdH glutaredoxin-like protein <=> ADP + a reduced NrdH glutaredoxin-like protein  (intracellular)

867. MNXR62119_i, EC 1.17.4.-
   CDP + an oxidized NrdH glutaredoxin-like protein <=> H2O + dCDP + a reduced NrdH glutaredoxin-like protein  (intracellular)

868. MNXR63986_i, EC 1.17.4.-
   UDP + a reduced NrdH glutaredoxin-like protein <=> H2O + dUDP + an oxidized NrdH glutaredoxin-like protein  (intracellular)

869. MNXR61898_i, EC 2.4.1.29
   GDP(2-) + a 1,4-β-D-glucan <=> cellulose + GDP-D-glucose  (intracellular)
   Genes: MetaCyc_GJ84_3711_MONOMER

870. MNXR61899_i, EC 2.4.1.12
   cellulose + UDP <=> cellulose + UDP-D-glucose(2-)  (intracellular)
   Genes: MetaCyc_GJ84_3711_MONOMER or MetaCyc_GJ84_3713_MONOMER or MetaCyc_GJ84_3714_MONOMER

871. MNXR49662_i, EC 3.2.1.4
   cellodextrin <=> cellulose + H2O  (intracellular)
   Genes: MetaCyc_GJ84_3712_MONOMER

872. MNXR63881_i, EC 2.4.1.58
   H(+) + UDP + galactosyl-(glucosyl)3-(heptosyl)3-Kdo2-lipid A-bisphosphate <=> UDP-D-glucose(2-) + galactosyl-(glucosyl)2-(heptosyl)3-Kdo2-lipid A-bisphosphate  (intracellular)
   Genes: MetaCyc_GJ84_3827_MONOMER

873. MNXR63880_i, EC 2.4.1.73
   H(+) + UDP + galactosyl-(glucosyl)2-(heptosyl)3-Kdo2-lipid A-bisphosphate <=> UDP-D-glucose(2-) + galactosyl-glucosyl-(heptosyl)3-Kdo2-lipid A-bisphosphate  (intracellular)
   Genes: MetaCyc_GJ84_3828_MONOMER

874. MNXR63879_i, EC 2.4.1.44
   H(+) + UDP + galactosyl-glucosyl-(heptosyl)3-Kdo2-lipid A-bisphosphate <=> UDP-alpha-D-galactose + glucosyl-(heptosyl)3-Kdo2-lipid A-bisphosphate  (intracellular)

875. MNXR37957_i, EC 2.7.1.-
   H(+) + ADP + glucosyl-(heptosyl)3-Kdo2-lipid A-bisphosphate <=> ATP + glucosyl-(heptosyl)3-Kdo2-lipid A-phosphate  (intracellular)
   Genes: MetaCyc_GJ84_3826_MONOMER

876. MNXR37956_i, EC 2.4.-.-
   H(+) + ADP + glucosyl-(heptosyl)3-Kdo2-lipid A-phosphate <=> ADP-L-glycero-beta-D-manno-heptose + glucosyl-(heptosyl)2-Kdo2-lipid A-phosphate  (intracellular)
   Genes: MetaCyc_GJ84_3831_MONOMER

877. MNXR37955_i, EC 2.7.1.-
   H(+) + ADP + glucosyl-(heptosyl)2-Kdo2-lipid A-phosphate <=> ATP + glucosyl-(heptosyl)2-Kdo2-lipid A  (intracellular)
   Genes: MetaCyc_GJ84_3829_MONOMER

878. MNXR63878_i, EC 2.4.1.-
   H(+) + UDP + glucosyl-(heptosyl)2-Kdo2-lipid A <=> UDP-D-glucose(2-) + (heptosyl)2-Kdo2-lipid A  (intracellular)
   Genes: MetaCyc_GJ84_3830_MONOMER

879. MNXR37951_i, EC 2.-.-.-
   H(+) + ADP + (heptosyl)2-Kdo2-lipid A <=> ADP-L-glycero-beta-D-manno-heptose + heptosyl-Kdo2-lipid A  (intracellular)
   Genes: MetaCyc_GJ84_3821_MONOMER or MetaCyc_GJ84_3822_MONOMER

880. MNXR37961_i, EC 2.4.-.-
   H(+) + ADP + lipid A-core <=> ADP-L-glycero-beta-D-manno-heptose + galactosyl-(glucosyl)3-(heptosyl)3-Kdo2-lipid A-bisphosphate  (intracellular)

881. MNXR37953_i, EC 2.4.-.-
   2 H(+) + ADP-L-glycero-beta-D-manno-heptose + Kdo2-lipid A(6-) <=> ADP + heptosyl-Kdo2-lipid A  (intracellular)
   Genes: MetaCyc_GJ84_3822_MONOMER

882. MNXR62122_i, EC 2.7.1.16
   H(+) + L-xylulose 5-phosphate(2-) + ADP <=> L(or D)-ribulose + ATP  (intracellular)
   Genes: MetaCyc_GJ84_64_MONOMER

883. MNXR61609_i, EC 2.7.1.156
   H(+) + a purine diphosphate + adenosylcobinamide phosphate(1-) <=> a purine triphosphate + adenosylcobinamide  (intracellular)
   Genes: MetaCyc_GJ84_2098_MONOMER

884. MNXR11325_i, EC 2.7.8.26
   H(+) + GMP(3-) + adenosylcobalamin 5'-phosphate <=> adenosylcobinamide-GDP + alpha-ribazole 5'-phosphate(2-)  (intracellular)
   Genes: MetaCyc_GJ84_2097_MONOMER

885. MNXR61951_i, EC 2.4.1.-
   H(+) + dTDP + alpha-D-FucNAc4-(1->4)-beta-D-ManNAcA-(1->4)-D-GlcNAc-undecaprenyl diphosphate <=> beta-D-ManNAcA-(1->4)-alpha-D-GlcNAc-1-diphospho-ditrans,octacis-undecaprenol + dTDP-4-acetamido-4,6-dideoxy-D-galactose  (intracellular)
   Genes: MetaCyc_GJ84_4003_MONOMER

886. MNXR24139_i, EC 3.2.2.23
   an AP(apurinic or apyrimidinic) site created by glycosylic bond cleavage <=> a damaged DNA (purine or pyrimidine)  (intracellular)
   Genes: MetaCyc_GJ84_3834_MONOMER

887. MNXR63326_i
   H2O + 1D-myo-inositol (2) monophosphate <=> myo-inositol + phosphate  (intracellular)

888. MNXR37344_i, EC 3.1.3.25
   H2O + myo-inositol monophosphate <=> myo-inositol + phosphate  (intracellular)
   Genes: MetaCyc_GJ84_2618_MONOMER

889. MNXR58022_i, EC 3.1.3.25
   H2O + 1D-myo-inositol 6-phosphate(2-) <=> myo-inositol + phosphate  (intracellular)

890. MNXR62244_i, EC 3.1.3.25
   myo-inositol + phosphate <=> 1D-myo-inositol (5)-monophosphate + H2O  (intracellular)

891. MNXR62778_i
   H(+) + H2O + N-methylmyosmine <=> H(+) + pseudooxynicotine  (intracellular)

892. D-ribose pyranase (MNXR17944_i), EC 5.-.-.-, 5.4.99.-, 5.5.1.n1
   beta-D-ribopyranose <=> beta-D-ribose  (intracellular)
   Genes: MetaCyc_GJ84_3960_MONOMER

893. 2-O-(6-phospho-alpha-D-mannosyl)-D-glycerate 6-phosphomannohydrolase (MNXR3428_i), EC 3.2.1.170
   H2O + 2-O-(6-phospho-alpha-D-mannosyl)-D-glycerate <=> D-glycerate + D-mannopyranose 6-phosphate(2-)  (intracellular)
   Genes: MetaCyc_GJ84_710_MONOMER or MetaCyc_GJ84_1958_MONOMER

894. MNXR61727_i, EC 3.2.1.8
   H2O + a (1→4)-β-D-xylan <=> xylotetraose  (intracellular)
   Genes: MetaCyc_GJ84_3927_MONOMER

895. MNXR61705_i, EC 3.2.1.37
   H2O + xylotetraose <=> beta-D-xylose  (intracellular)
   Genes: MetaCyc_GJ84_2236_MONOMER

896. MNXR24214_i, EC 3.1.3.-
   H2O + 6-phosphonatooxy-D-gluconate <=> D-gluconate + phosphate  (intracellular)
   Genes: MetaCyc_GJ84_3923_MONOMER

897. cyclic bis(3->5')diguanylate 3-guanylylhydrolase (MNXR8829_i), EC 3.1.4.52
   H2O + c-di-GMP(2-) <=> H(+) + pGpG(3-)  (intracellular)
   Genes: MetaCyc_GJ84_313_MONOMER or MetaCyc_GJ84_1191_MONOMER or MetaCyc_GJ84_1901_MONOMER

898. 2-Deoxy-D-glucose 6-phosphate phosphohydrolase (MNXR33149_i), EC 3.1.3.68
   H2O + 2-deoxy-D-glucose 6-phosphate <=> phosphate + 2-deoxy-D-glucose  (intracellular)
   Genes: MetaCyc_GJ84_1805_MONOMER

899. MNXR24195_i, EC 1.-.-.-
   2 H(+) + N-ethylmaleimide <=> N-ethylsuccinimide  (intracellular)
   Genes: MetaCyc_GJ84_1720_MONOMER

900. ATP:1,6-anhydro-N-acetylmuramate 6-phosphotransferase (MNXR726_i), EC 2.7.1.170
   H2O + 1,6-anhydro-N-acetyl-beta-muramate + ATP <=> H(+) + N-acetyl-beta-muramate 6-phosphate + ADP  (intracellular)
   Genes: MetaCyc_GJ84_1710_MONOMER

901. MNXR9339_i, EC 3.1.3.73
   H2O + adenosylcobalamin 5'-phosphate <=> adenosylcobalamin + phosphate  (intracellular)
   Genes: MetaCyc_GJ84_622_MONOMER

902. RXN-14026
   CMP + H2O <=> cytidine + phosphate  (intracellular)

903. MNXR20621_i, EC 1.11.1.7
   2 H2O + 2 a phenoxyl radical of a phenolic donor <=> a phenolic donor + hydrogen peroxide  (intracellular)
   Genes: MetaCyc_GJ84_2561_MONOMER

904. MNXR5721_i, EC 2.7.1.53
   H(+) + L-xylulose 5-phosphate(2-) + ADP <=> L-xylulose + ATP  (intracellular)
   Genes: MetaCyc_GJ84_3776_MONOMER

905. MNXR32942_i, EC 5.3.1.5
   aldehydo-D-xylose <=> D-xylulose  (intracellular)
   Genes: MetaCyc_GJ84_3760_MONOMER

906. MNXR5372_i, EC 2.7.1.17
   H(+) + D-xylulose 5-phosphate(2-) + ADP <=> ATP + D-xylulose  (intracellular)
   Genes: MetaCyc_GJ84_3759_MONOMER

907. MNXR62124_i
   (S)-4,5-dihydroxypentane-2,3-dione <=> (2R,4S)-2-methyl-2,4-dihydroxydihydrofuran-3-one  (intracellular)

908. MNXR62125_i
   H2O + (2R,4S)-2-methyl-2,4-dihydroxydihydrofuran-3-one <=> (2R,4S)-2-methyltetrahydrofuran-2,3,3,4-tetrol  (intracellular)

909. MNXR24216_i, EC 3.2.2.20
   3-methyladenine + a DNA containing a purinic site <=> a DNA with alkylated adenine + H2O  (intracellular)
   Genes: MetaCyc_GJ84_3744_MONOMER

910. MNXR56429_i, EC 3.1.3.3
   H(+) + serine zwitterion + phosphate <=> H(+) + O-phosphonatooxyserine(2-) + H2O  (intracellular)
   Genes: MetaCyc_GJ84_4618_MONOMER

911. MNXR24231_i, EC 5.1.1.-, 5.1.1.n1
   L-alanyl-D-glutamate <=> L-alanyl-L-glutamate  (intracellular)
   Genes: MetaCyc_GJ84_1367_MONOMER

912. MNXR24324_i, EC 3.1.13.1
   AMP + RNase II substrate with no poly-A tail <=> RNase II poly-A substrate mRNA  (intracellular)
   Genes: MetaCyc_GJ84_1722_MONOMER or MetaCyc_GJ84_2371_MONOMER or MetaCyc_GJ84_3429_MONOMER or MetaCyc_GJ84_1328_MONOMER

913. MNXR62919_i, EC 3.1.3.27
   H2O + phosphatidylglycerophosphate (1-octadecenoyl(9Z), 2-palmitoyl) <=> phosphate + 1-18:1-2-16:0-phosphatidylglycerol  (intracellular)

914. MNXR62102_i, EC 2.5.1.17
   ATP + cob(I)yrinate a,c-diamide <=> adenosylcob(III)yrinate a,c-diamide + triphosphate(4-)  (intracellular)
   Genes: MetaCyc_GJ84_1305_MONOMER

915. MNXR20792_i
   (S)-4,5-dihydroxypentane-2,3-dione <=> (2S,4S)-2-methyl-2,4-dihydroxydihydrofuran-3-one  (intracellular)

916. MNXR20794_i
   H2O + (2S,4S)-2-methyl-2,4-dihydroxydihydrofuran-3-one <=> (2S,4S)-2-methyl-2,3,3,4-tetrahydroxytetrahydrofuran  (intracellular)

917. MNXR24096_i, EC 1.14.13.105
   H(+) + 3-isopropenyl-6-oxoheptanoate <=> 7-hydroxy-4-isopropenyl-7-methyloxepan-2-one  (intracellular)

918. MNXR63184_i
   2-acylglycerol <=> a monoacylglycerol  (intracellular)

919. MNXR22398_i
   2,3-diketogulonate <=> 2-carboxy-L-xylonolactone  (intracellular)

920. MNXR22399_i
   H2O + 2-carboxy-L-xylonolactone <=> H(+) + 2-carboxy-L-threo-pentonate  (intracellular)

921. R07408 (MNXR8758_i), EC 1.4.3.10, 1.5.99.6, 2.6.1.82
   1-pyrroline + H2O <=> 4-ammoniobutanal  (intracellular)

922. MNXR63869_i, EC 3.9.1.-
   GMP(3-) + N(alpha)-acetyl-L-lysine methyl ester <=> N(epsilon)-(5'-guanylyl)-N(alpha)-acetyl-L-lysine methyl ester + H2O  (intracellular)
   Genes: MetaCyc_GJ84_1153_MONOMER

923. MNXR22400_i
   cyclic- 3,4-O-oxalyl-L-threonate <=> cyclic-2,3-O-oxalyl-L-threonate  (intracellular)

924. MNXR62606_i, EC 3.1.1.29
   H2O + Asn-tRNA(Asn) <=> 2 H(+) + L-asparagine zwitterion + tRNA(Asn)  (intracellular)
   Genes: MetaCyc_GJ84_1236_MONOMER

925. MNXR20567_i, EC 2.7.1.59
   H(+) + N-acetyl-D-glucosamine 6-phosphate + ADP <=> N-acetyl-beta-D-glucosamine + ATP  (intracellular)
   Genes: MetaCyc_GJ84_1169_MONOMER

926. MNXR63890_i, EC 3.2.1.52
   N-acetyl-beta-D-glucosamine + 1,6-anhydro-N-acetyl-beta-muramate <=> N-acetyl-β-D-glucosamine(anhydrous)-N-acetylmuramate + H2O  (intracellular)
   Genes: MetaCyc_GJ84_1157_MONOMER

927. MNXR24228_i, EC 3.5.1.28
   GlcNAc-1,6-anhMurNAc-L-Ala-γ-D-Glu-DAP-D-Ala + H2O <=> N-acetyl-β-D-glucosamine(anhydrous)-N-acetylmuramate + L-alanyl-gamma-D-glutamyl-meso-diaminopimelate-D-alanine  (intracellular)
   Genes: MetaCyc_GJ84_2827_MONOMER or MetaCyc_GJ84_111_MONOMER or MetaCyc_GJ84_2522_MONOMER or MetaCyc_GJ84_2955_MONOMER or MetaCyc_GJ84_4409_MONOMER

928. MNXR20334_i
   CoA + an apo aryl-carrier protein + APO-ENTB <=> ENTB-CPLX + a holo aryl-carrier protein + adenosine 3',5'-bisphosphate  (intracellular)
   Genes: MetaCyc_GJ84_3920_MONOMER

929. Adenosine 3',5'-bisphosphate 3'-phosphohydrolase (MNXR965_i), EC 3.1.3.7
   H2O + adenosine 3',5'-bisphosphate <=> AMP + phosphate  (intracellular)
   Genes: MetaCyc_GJ84_4455_MONOMER

930. MNXR21150_i
   CoA + VC0771-MONOMER <=> CPLX-7944 + adenosine 3',5'-bisphosphate  (intracellular)
   Genes: MetaCyc_GJ84_3920_MONOMER

931. MNXR62415_i, EC 3.2.1.52
   H2O + an N-acetyl-D-galactosalaminyl-[glycoprotein] <=> Polysaccharide + N-acetyl-beta-D-galactosamine  (intracellular)
   Genes: MetaCyc_GJ84_1157_MONOMER

932. MNXR61712_i, EC 3.2.1.52
   an N-acetyl-β-D-hexosaminide + H2O <=> an N-acetyl-β-D-hexosamine + A  (intracellular)
   Genes: MetaCyc_GJ84_1157_MONOMER

933. MNXR61702_i, EC 3.2.1.24
   A + alpha-D-mannose <=> H2O + alpha-D-mannoside  (intracellular)
   Genes: MetaCyc_GJ84_710_MONOMER or MetaCyc_GJ84_1958_MONOMER

934. aryl-sulfate sulfohydrolase (MNXR59230_i), EC 3.1.6.1
   H(+) + phenol + sulfate <=> aryl sulfate + H2O  (intracellular)
   Genes: MetaCyc_GJ84_1526_MONOMER or MetaCyc_GJ84_3884_MONOMER

935. MNXR49336_i, EC 5.2.1.8
   peptidylproline (ω = 180) <=> peptidylproline (ω = 0)  (intracellular)
   Genes: MetaCyc_GJ84_30_MONOMER or MetaCyc_GJ84_56_MONOMER or MetaCyc_GJ84_445_MONOMER or MetaCyc_GJ84_530_MONOMER or MetaCyc_GJ84_3518_MONOMER or MetaCyc_GJ84_3520_MONOMER or MetaCyc_GJ84_3537_MONOMER or MetaCyc_GJ84_3985_MONOMER or MetaCyc_GJ84_4448_MONOMER

936. beta-Lactamhydrolase (MNXR37040_i), EC 3.5.2.6
   beta-lactam + H2O <=> a substituted β-amino acid  (intracellular)
   Genes: MetaCyc_GJ84_371_MONOMER or MetaCyc_GJ84_4392_MONOMER

937. MNXR22021_i, EC 3.1.1.1
   H2O + salicyl-6-hydroxy-2-cyclohexene-on-oyl <=> H(+) + salicyl alcohol + 6-hydroxy-2-cyclohexen-one-carboxylate  (intracellular)
   Genes: MetaCyc_GJ84_3589_MONOMER

938. MNXR22022_i, EC 3.1.1.1
   H2O + benzyl-6-hydroxy-2-cyclohexene-on-oyl <=> H(+) + benzyl alcohol + 6-hydroxy-2-cyclohexen-one-carboxylate  (intracellular)
   Genes: MetaCyc_GJ84_3589_MONOMER

939. MNXR36979_i, EC 5.1.3.9
   N-acyl-D-glucosamine 6-phosphate <=> an N-acyl-D-mannosamine 6-phosphate  (intracellular)
   Genes: MetaCyc_GJ84_3406_MONOMER

940. MNXR20574_i, EC 2.7.1.60
   H(+) + ADP + an N-acyl-D-mannosamine 6-phosphate <=> ATP + an N-acyl-D-mannosamine  (intracellular)
   Genes: MetaCyc_GJ84_3405_MONOMER

941. MNXR37688_i, EC 6.2.1.26
   ADP + phosphate + 4-(2'-carboxyphenyl)-4-oxobutyryl-CoA <=> CoA + 2-succinatobenzoate + ATP  (intracellular)
   Genes: MetaCyc_GJ84_2363_MONOMER

942. D-arabinose-5-phosphate aldose-ketose-isomerase (MNXR300_i), EC 5.3.1.13
   D-arabinose 5-phosphate <=> D-ribulose 5-phosphate(2-)  (intracellular)
   Genes: MetaCyc_GJ84_2834_MONOMER or MetaCyc_GJ84_3385_MONOMER

943. MNXR4586_i, EC 2.7.1.16, 2.7.1.47
   H(+) + D-ribulose 5-phosphate(2-) + ADP <=> ATP + D-ribulose  (intracellular)

944. MNXR24355_i
   ferric (2,3-dihydroxybenzoylserine)3 <=> ferric enterobactin + H2O  (intracellular)
   Genes: MetaCyc_GJ84_569_MONOMER

945. MNXR1900_i
   3 H2O + enterobactin <=> 3 H(+) + 3 N-(2,3-dihydroxybenzoyl)-L-serinate  (intracellular)
   Genes: MetaCyc_GJ84_569_MONOMER

946. MNXR19906_i, EC 3.4.21.88
   cleaved repressor LexA <=> repressor LexA  (intracellular)
   Genes: MetaCyc_GJ84_4283_MONOMER

947. MNXR63873_i, EC 2.7.7.-
   single-stranded DNA <=> a short RNA Segment  (intracellular)
   Genes: MetaCyc_GJ84_3248_MONOMER

948. MNXR20632_i, EC 2.7.11.5
   a phosphorylated isocitrate dehydrogenase + ADP <=> an isocitrate dehydrogenase + ATP  (intracellular)
   Genes: MetaCyc_GJ84_4247_MONOMER

949. MNXR63918_i, EC 3.1.2.-
   H2O + 3-trans,5-cis-tetradecadienoyl-CoA <=> H(+) + CoA + 3-trans,5-cis-tetradecadienoate  (intracellular)
   Genes: MetaCyc_GJ84_456_MONOMER

950. MNXR19648_i, EC 3.1.21.2
   an AP(apurinic or apyrimidinic) site created by glycosylic bond cleavage <=> AP site removed from DNA  (intracellular)
   Genes: MetaCyc_GJ84_2265_MONOMER

951. MNXR58824_i, EC 2.7.1.167
   H(+) + D-glycero-beta-D-manno-heptose 1,7-bisphosphate + ADP <=> D-glycero-D-manno-heptose 7-phosphate + ATP  (intracellular)
   Genes: MetaCyc_GJ84_3233_MONOMER

952. D-glycero-beta-D-manno-heptose-7-phosphate aldose-ketose-isomerase (MNXR19002_i), EC 5.3.1.28
   sedoheptulose 7-phosphate(2-) <=> D-glycero-D-manno-heptose 7-phosphate  (intracellular)
   Genes: MetaCyc_GJ84_261_MONOMER

953. MNXR2850_i, EC 5.3.1.12
   D-galacturonate <=> D-tagaturonate  (intracellular)
   Genes: MetaCyc_GJ84_3274_MONOMER

954. MNXR24190_i, EC 6.5.1.-
   a 3' half-tRNA molecule with a hydroxyl on its 5' end <=> a ligated tRNA  (intracellular)
   Genes: MetaCyc_GJ84_150_MONOMER

955. MNXR61929_i, EC 4.1.99.3
   cyclobutadipyrimidine <=> DNA-Adjacent-Pyrimidines  (intracellular)
   Genes: MetaCyc_GJ84_686_MONOMER

956. MNXR61895_i, EC 4.2.1.-
   H2O + crotonobetainyl-CoA <=> L-carnitinyl-CoA  (intracellular)
   Genes: MetaCyc_GJ84_39_MONOMER

957. MNXR62226_i, EC 4.1.2.25
   glycolaldehyde + 2-amino-6-(hydroxymethyl)-7,8-dihydropteridin-4-ol <=> 7,8-dihydromonapterin  (intracellular)
   Genes: MetaCyc_GJ84_3240_MONOMER

958. MNXR24149_i, EC 3.5.2.-
   H2O + phenylhydantoin <=> corresponding carbamoyl amino acid  (intracellular)
   Genes: MetaCyc_GJ84_3023_MONOMER

959. MNXR20666_i, EC 3.1.3.48
   H2O + a protein-L-tyrosine phosphate <=> a [protein]-L-tyrosine + phosphate  (intracellular)
   Genes: MetaCyc_GJ84_1035_MONOMER or MetaCyc_GJ84_2162_MONOMER

960. MNXR19561_i, EC 2.7.10.1, 2.7.10.2
   H(+) + ADP + a protein-L-tyrosine phosphate <=> ATP + a [protein]-L-tyrosine  (intracellular)
   Genes: MetaCyc_GJ84_1034_MONOMER or MetaCyc_GJ84_2161_MONOMER

961. BIOMASS_REACTION
   glycine + L-tyrosine zwitterion + L-aspartate(1-) + L-lysinium(1+) + L-threonine zwitterion + L-isoleucine zwitterion + L-leucine zwitterion + L-valine zwitterion + L-argininium(1+) + L-asparagine zwitterion + glutamate(1-) + L-glutamine zwitterion + L-proline + L-histidine zwitterion + L-alanine zwitterion + L-serine + L-cysteine zwitterion + L-methionine zwitterion + L-phenylalanine + L-tryptophan zwitterion + AMP + GMP(3-) + CMP + UMP(2-) + dAMP + dGMP(2-) + dCMP(2-) + dTMP + glycogen + ATP => ADP + phosphate + biomass  (biomass)

962. MNXR62024_i, EC 1.3.8.-
   H(+) + isobutyryl-CoA + FAD <=> H(+) + FADH2 + methylacrylyl-CoA  (intracellular)

963. MNXR20341_i, EC 3.6.1.11
   H2O + long chain polyphosphate <=> long chain polyphosphate + phosphate  (intracellular)
   Genes: MetaCyc_GJ84_2584_MONOMER

964. MNXR20651_i, EC 2.7.4.1
   ATP + long chain polyphosphate <=> long chain polyphosphate + ADP  (intracellular)
   Genes: MetaCyc_GJ84_2583_MONOMER

965. MNXR63593_i, EC 1.11.1.7
   hydrogen peroxide + 2 Betanidin <=> betanidin quinone + 2 H2O + Betanidin  (intracellular)
   Genes: MetaCyc_GJ84_2561_MONOMER

966. MNXR63848_i, EC 3.2.1.26
   H2O + beta-D-fructofuranoside <=> beta-D-fructofuranose + beta-D-fructofuranoside  (intracellular)
   Genes: MetaCyc_GJ84_2454_MONOMER

967. MNXR19827_i, EC 3.4.11.-, 3.4.11.2, 3.4.21.-
   polypeptide <=> 2 polypeptide  (intracellular)
   Genes: MetaCyc_GJ84_164_MONOMER or MetaCyc_GJ84_3417_MONOMER or MetaCyc_GJ84_3418_MONOMER or MetaCyc_GJ84_983_MONOMER